A KEGG organism pathway
Organism: Burkholderia mallei 23344 (Prokaryotes > Bacteria > Betaproteobacteria > Burkholderia)
The steps and any description are KEGG's general ones. This genome's genes are matched to them by orthology.

Genes:
  cysE (DM55_304): serine O-acetyltransferase [K00640; EC 2.3.1.30]
  DM55_3657: hypothetical protein [K00640; EC 2.3.1.30]
  DM55_4485: bacterial transferase hexapeptide family protein [K00640; EC 2.3.1.30]

Name of this pathway: Exopolysaccharide biosynthesis - Burkholderia mallei 23344
KEGG pathway bmal00543
Class: Metabolism > Glycan biosynthesis and metabolism

Extracellular polysaccharides or exopolysaccharides (EPS) are diverse macromolecules synthesized by microorganisms and secreted into the surrounding environment. Major parts of biofilms for bacterial communities are formed by exopolysaccharides, such as colonic acid, alginate, Psl polysaccharide, poly-N-acetyl-glucosamine and vibrio polysaccharide. Other examples of EPSs include amylovoran and stewartan in plant-pathogenic bacteria, as well as industrially used xanthan.
